Diaphorobacter-nitroreducens (paromita98/RECONSTRUCTION-OF-GENOME-SCALE-METABOLIC-MODEL): L-leucine degradation III
Organism: Diaphorobacter nitroreducens
21 reactions.

- NAD + Ethanol <=> H+ + NADH + Acetaldehyde in the cytosol. Ethanol:NAD+ oxidoreductase (EC 1.1.1.1), no gene assigned. KEGG R00754; MetaNetX MNXR95725.
- NAD + Glycerol <=> H+ + NADH + D-Glyceraldehyde in the cytosol. Glycerol:NAD+ oxidoreductase (EC 1.1.1.1), no gene assigned. KEGG R01036; MetaNetX MNXR95709.
- 2-Oxoglutarate + L-Leucine <=> L-Glutamate + 4MOP in the cytosol. L-Leucine:2-oxoglutarate aminotransferase (EC 2.6.1.42), no gene assigned. KEGG R01090; MetaNetX MNXR96229.
- 2-Oxoglutarate + L-Valine <=> L-Glutamate + 3-Methyl-2-oxobutanoate in the cytosol. L-Valine:2-oxoglutarate aminotransferase (EC 2.6.1.42), no gene assigned. KEGG R01214; MetaNetX MNXR96230.
- 2-Oxoglutarate + L-Isoleucine <=> L-Glutamate + 3MOP in the cytosol. L-Isoleucine:2-oxoglutarate aminotransferase (EC 2.6.1.42), no gene assigned. KEGG R02199; MetaNetX MNXR96228.
- H+ + 3MOP => CO2 + 2-Methylbutanal in the cytosol. (3S)-3-Methyl-2-oxopentanoate carboxy-lyase (EC 4.1.1.72), no gene assigned. KEGG R03894; MetaNetX MNXR94925.
- NAD + Retinol <=> H+ + NADH + Retinal in the cytosol. Retinol:NAD+ oxidoreductase (EC 1.1.1.1), no gene assigned. KEGG R02124; MetaNetX MNXR103439.
- H+ + NADH + Propanal <=> NAD + Optal in the cytosol. Propane-1,3-diol:NAD+ 1-oxidoreductase (EC 1.1.1.1), no gene assigned. KEGG R02377; MetaNetX MNXR95727.
- NAD + 2-phenylethanol <=> H+ + NADH + alpha-Tolualdehyde in the cytosol. Phenylethylalcohol:NAD+ oxidoreductase (EC 1.1.1.1), no gene assigned. KEGG R02611; MetaNetX MNXR95722.
- NAD + Tyrosol <=> H+ + NADH + 4-Hydroxyphenylacetaldehyde in the cytosol. 4-Hydroxyphenylethanol:NAD+ oxidoreductase (EC 1.1.1.1), no gene assigned. KEGG R04304; MetaNetX MNXR108795.
- NAD + 5beta-Cholestane-3alpha,7alpha,26-triol <=> H+ + NADH + 3alpha,7alpha-Dihydroxy-5beta-cholestan-26-al in the cytosol. rxn03282 (EC 1.1.1.1), no gene assigned. KEGG R04805; MetaNetX MNXR109129.
- NAD + 3,4-Dihydroxyphenylethyleneglycol <=> H+ + NADH + 3,4-Dihydroxymandelaldehyde in the cytosol. 3,4-Dihydroxyphenylethyleneglycol:NAD+ oxidoreductase (EC 1.1.1.1), no gene assigned. KEGG R04880; MetaNetX MNXR94833.
- NAD + Isoamyl alcohol <=> H+ + NADH + 3-Methylbutanal in the cytosol. 3-Methylbutanol:NAD(P) oxidoreductase (EC 1.1.1.1), no gene assigned. MetaNetX MNXR95720.
- NAD + 1-Naphthalenemethanol <=> H+ + NADH + 1-Naphthaldehyde in the cytosol. 1-hydroxymethylnaphthalene:NAD+ oxidoreductase (EC 1.1.1.1), no gene assigned. KEGG R06917; MetaNetX MNXR110642.
- NAD + (2-Naphthyl)methanol <=> H+ + NADH + 2-Naphthaldehyde in the cytosol. (2-naphthyl)methanol:NAD+ oxidoreductase (EC 1.1.1.1), no gene assigned. KEGG R06927; MetaNetX MNXR110652.
- H+ + NADH + Chloral hydrate => H2O + NAD + Trichloroethanol in the cytosol. Trichloroethanol:NAD+ oxidoreductase (EC 1.1.1.1), no gene assigned. KEGG R07105; MetaNetX MNXR110813.
- H+ + NADH + Aldophosphamide <=> NAD + Alcophosphamide in the cytosol. alcophosphamide:NAD+ oxidoreductase (EC 1.1.1.1), no gene assigned. KEGG R08281; MetaNetX MNXR111836.
- NAD + 2-Phenyl-1,3-propanediol monocarbamate <=> H+ + NADH + 3-Carbamoyl-2-phenylpropionaldehyde in the cytosol. 2-phenyl-1,3-propanediol monocarbamate:NAD+ oxidoreductase (EC 1.1.1.1), no gene assigned. KEGG R08306; MetaNetX MNXR111858.
- NAD + 4-Hydroxy-5-phenyltetrahydro-1,3-oxazin-2-one <=> H+ + NADH + 5-Phenyl-1,3-oxazinane-2,4-dione in the cytosol. 4-hydroxy-5-phenyltetrahydro-1,3-oxazin-2-one:NAD+ oxidoreductase (EC 1.1.1.1), no gene assigned. KEGG R08310; MetaNetX MNXR111862.
- NAD + trans-3-Chloro-2-propene-1-ol <=> H+ + NADH + 3-Chloroallyl aldehyde in the cytosol. trans-3-Chloro-2-propene-1-ol:NAD+ oxidoreductase (EC 1.1.1.1), no gene assigned. KEGG R05233; MetaNetX MNXR109409.
- NAD + cis-3-Chloro-2-propene-1-ol <=> H+ + NADH + cis-3-Chloroallyl aldehyde in the cytosol. cis-3-Chloro-2-propene-1-ol:NAD+ oxidoreductase (EC 1.1.1.1), no gene assigned. KEGG R05234; MetaNetX MNXR109410.